One subsystem of AGORA 1.03 Arthrobacter castelli DSM 16402, a genome-scale metabolic model of Arthrobacter castelli DSM 16402: 9 reactions and 14 genes.

reaction | equation | compartment | EC | gene rule | PMID
glutamate racemase | D-Glutamate <=> L-glutamate(1-) | cytosol | 5.1.1.3 | g.207043.CDS.364 or g.207043.CDS.3818 | -
4-aminobutyrate transaminase | 4-Aminobutanoate + 2-Oxoglutarate <=> L-glutamate(1-) + Succinic semialdehyde | cytosol | - | g.207043.CDS.596 | -
Glutamine Synthetase | ATP + L-glutamate(1-) + Ammonium => ADP + L-glutamine + H+ + phosphate | cytosol | 6.3.1.2 | g.207043.CDS.2835 or g.207043.CDS.2657 | -
glutaminase | L-glutamine + H2O => L-glutamate(1-) + Ammonium | cytosol | 1.4.1.13, 1.4.7.1, 3.5.1.2 | g.207043.CDS.3550 or g.207043.CDS.2041 or g.207043.CDS.1428 | -
glutamate dehydrogenase (NAD) | L-glutamate(1-) + H2O + NAD+ => 2-Oxoglutarate + H+ + NADH + Ammonium | cytosol | 1.4.1.2, 1.4.1.3, 1.4.1.4 | g.207043.CDS.1260 | -
glutamate dehydrogenase (NADP) | L-glutamate(1-) + H2O + NADP+ <=> 2-Oxoglutarate + H+ + NADPH + Ammonium | cytosol | 1.4.1.13, 1.4.1.3, 1.4.1.4 | g.207043.CDS.2739 | -
L-Glutamate:NADP+ oxidoreductase (transaminating) | 2 L-glutamate(1-) + NADP+ <=> 2-Oxoglutarate + L-glutamine + H+ + NADPH | cytosol | - | g.207043.CDS.241 and g.207043.CDS.401 | -
1-pyrroline-5-carboxylate dehydrogenase | 1-Pyrroline-5-carboxylate + 2 H2O + NAD+ => L-glutamate(1-) + H+ + NADH | cytosol | 1.2.1.88, 1.5.1.12 | g.207043.CDS.3223 or g.207043.CDS.323 | -
1-pyrroline-5-carboxylate dehydrogenase | L-Glutamate 5-semialdehyde + H2O + NAD+ => L-glutamate(1-) + 2 H+ + NADH | cytosol | 1.2.1.88, 1.5.1.12 | g.207043.CDS.3223 or g.207043.CDS.323 | -

Subsystem: Glutamate metabolism